One subsystem of CL_bin_30_pep (JianfengLiu1/Biohydrogen_GEMs_iMeta), a genome-scale metabolic model of an organism or community that the file does not name: 5 reactions and 3 genes.
The model file names no subsystems; reactions are grouped by the subsystem or pathway that their identifiers have in BiGG, VMH, KEGG or MetaCyc, so a group may be only a fragment of its pathway.

reaction | equation | compartment | EC | gene rule | PMID
Dihydropyrimidinase (5,6-dihydrouracil) | 5,6-dihydrouracil + H2O => N-Carbamoyl-beta-alanine + H+ | cytosol | 3.5.2.2 | CL_bin_30_GM000065 | -
B-ureidopropionase | N-Carbamoyl-beta-alanine + H2O + 2 H+ => Beta-Alanine + CO2 + Ammonium | cytosol | 3.5.1.6 | CL_bin_30_GM000476 | -
Dihydropyrimidinase (dihydrothymine) | 5,6-Dihydrothymine + H2O => 3-Ureidoisobutyrate + H+ | cytosol | 3.5.2.2 | CL_bin_30_GM000065 or CL_bin_30_GM002504 | -
Dihydrouracil dehydrogenase (NADP) | 5,6-dihydrouracil + NADP+ <=> H+ + NADPH + Uracil | cytosol | 1.3.1.2 | - | -
Dihydrothymin dehydrogenase (NADP) | 5,6-Dihydrothymine + NADP+ <=> H+ + NADPH + Thymine | cytosol | 1.3.1.2 | - | -

Subsystem: Pyrimidine catabolism